Transport reactions in Homo sapiens (part 12 of 15)
Subsystem of ecModel_batch (SysBioChalmers/EnzymeConstrained_humanModels), a genome-scale metabolic model of Homo sapiens. It holds 3590 reactions and 330 genes.

- H+ [extracellular] + Leucyl-Proline [extracellular] -> H+ [cytosol] + Leucyl-Proline [cytosol]. Transport of LeuPro, Extracellular, encoded by SLC15A1.
- H+ [cytosol] + Leucyl-Proline [cytosol] -> H+ [extracellular] + Leucyl-Proline [extracellular]. Transport of LeuPro, Extracellular (reversible), encoded by SLC15A1.
- H+ [extracellular] + Leucyl-Prolyl-Arginine [extracellular] -> H+ [cytosol] + Leucyl-Prolyl-Arginine [cytosol]. Transport of LeuProArg, Extracellular, encoded by SLC15A1.
- H+ [cytosol] + Leucyl-Prolyl-Arginine [cytosol] -> H+ [extracellular] + Leucyl-Prolyl-Arginine [extracellular]. Transport of LeuProArg, Extracellular (reversible), encoded by SLC15A1.
- H+ [extracellular] + Leucyl-Seryl-Tryptophan [extracellular] -> H+ [cytosol] + Leucyl-Seryl-Tryptophan [cytosol]. Transport of LeuSerTrp, Extracellular, encoded by SLC15A1.
- H+ [cytosol] + Leucyl-Seryl-Tryptophan [cytosol] -> H+ [extracellular] + Leucyl-Seryl-Tryptophan [extracellular]. Transport of LeuSerTrp, Extracellular (reversible), encoded by SLC15A1.
- H+ [extracellular] + Leucyl-Tryptophan [extracellular] -> H+ [cytosol] + Leucyl-Tryptophan [cytosol]. Transport of LeuTrp, Extracellular, encoded by SLC15A1.
- H+ [cytosol] + Leucyl-Tryptophan [cytosol] -> H+ [extracellular] + Leucyl-Tryptophan [extracellular]. Transport of LeuTrp, Extracellular (reversible), encoded by SLC15A1.
- H+ [extracellular] + Leucyl-Tryptophanyl-Arginine [extracellular] -> H+ [cytosol] + Leucyl-Tryptophanyl-Arginine [cytosol]. Transport of LeuTrpArg, Extracellular, encoded by SLC15A1.
- H+ [cytosol] + Leucyl-Tryptophanyl-Arginine [cytosol] -> H+ [extracellular] + Leucyl-Tryptophanyl-Arginine [extracellular]. Transport of LeuTrpArg, Extracellular (reversible), encoded by SLC15A1.
- H+ [extracellular] + Leucyl-Tyrosyl-Tyrosine [extracellular] -> H+ [cytosol] + Leucyl-Tyrosyl-Tyrosine [cytosol]. Transport of Leutyrtyr, Extracellular, encoded by SLC15A1.
- H+ [cytosol] + Leucyl-Tyrosyl-Tyrosine [cytosol] -> H+ [extracellular] + Leucyl-Tyrosyl-Tyrosine [extracellular]. Transport of Leutyrtyr, Extracellular (reversible), encoded by SLC15A1.
- H+ [extracellular] + Leucyl-Valine [extracellular] -> H+ [cytosol] + Leucyl-Valine [cytosol]. Transport of LeuVal, Extracellular, encoded by SLC15A1.
- H+ [cytosol] + Leucyl-Valine [cytosol] -> H+ [extracellular] + Leucyl-Valine [extracellular]. Transport of LeuVal, Extracellular (reversible), encoded by SLC15A1.
- H+ [extracellular] + Lysyl-Arginyl-Leucine [extracellular] -> H+ [cytosol] + Lysyl-Arginyl-Leucine [cytosol]. Transport of LysArgLeu, Extracellular, encoded by SLC15A1.
- H+ [cytosol] + Lysyl-Arginyl-Leucine [cytosol] -> H+ [extracellular] + Lysyl-Arginyl-Leucine [extracellular]. Transport of LysArgLeu, Extracellular (reversible), encoded by SLC15A1.
- H+ [extracellular] + Lysyl-Cysteinyl-Histidine [extracellular] -> H+ [cytosol] + Lysyl-Cysteinyl-Histidine [cytosol]. Transport of LysCysHis, Extracellular, encoded by SLC15A1.
- H+ [cytosol] + Lysyl-Cysteinyl-Histidine [cytosol] -> H+ [extracellular] + Lysyl-Cysteinyl-Histidine [extracellular]. Transport of LysCysHis, Extracellular (reversible), encoded by SLC15A1.
- H+ [extracellular] + Lysyl-Glutaminyl-Phenylalanine [extracellular] -> H+ [cytosol] + Lysyl-Glutaminyl-Phenylalanine [cytosol]. Transport of LysGlnPhe, Extracellular, encoded by SLC15A1.
- H+ [cytosol] + Lysyl-Glutaminyl-Phenylalanine [cytosol] -> H+ [extracellular] + Lysyl-Glutaminyl-Phenylalanine [extracellular]. Transport of LysGlnPhe, Extracellular (reversible), encoded by SLC15A1.
- H+ [extracellular] + Lysyl-Glutamyl-Glutamate [extracellular] -> H+ [cytosol] + Lysyl-Glutamyl-Glutamate [cytosol]. Transport of LysGluGlu, Extracellular, encoded by SLC15A1.
- H+ [cytosol] + Lysyl-Glutamyl-Glutamate [cytosol] -> H+ [extracellular] + Lysyl-Glutamyl-Glutamate [extracellular]. Transport of LysGluGlu, Extracellular (reversible), encoded by SLC15A1.
- H+ [extracellular] + Lysyl-Lysyl-Lysine [extracellular] -> H+ [cytosol] + Lysyl-Lysyl-Lysine [cytosol]. Transport of LysLysLys, Extracellular, encoded by SLC15A1.
- H+ [cytosol] + Lysyl-Lysyl-Lysine [cytosol] -> H+ [extracellular] + Lysyl-Lysyl-Lysine [extracellular]. Transport of LysLysLys, Extracellular (reversible), encoded by SLC15A1.
- H+ [extracellular] + Lysyl-Phenylalanyl-Isoleucine [extracellular] -> H+ [cytosol] + Lysyl-Phenylalanyl-Isoleucine [cytosol]. Transport of LysPheIle, Extracellular, encoded by SLC15A1.
- H+ [cytosol] + Lysyl-Phenylalanyl-Isoleucine [cytosol] -> H+ [extracellular] + Lysyl-Phenylalanyl-Isoleucine [extracellular]. Transport of LysPheIle, Extracellular (reversible), encoded by SLC15A1.
- H+ [extracellular] + Lysyl-Tryptophanyl-Arginine [extracellular] -> H+ [cytosol] + Lysyl-Tryptophanyl-Arginine [cytosol]. Transport of LysTrpArg, Extracellular, encoded by SLC15A1.
- H+ [cytosol] + Lysyl-Tryptophanyl-Arginine [cytosol] -> H+ [extracellular] + Lysyl-Tryptophanyl-Arginine [extracellular]. Transport of LysTrpArg, Extracellular (reversible), encoded by SLC15A1.
- H+ [extracellular] + Lysyl-Tyrosyl-Isoleucine [extracellular] -> H+ [cytosol] + Lysyl-Tyrosyl-Isoleucine [cytosol]. Transport of LystyrIle, Extracellular, encoded by SLC15A1.
- H+ [cytosol] + Lysyl-Tyrosyl-Isoleucine [cytosol] -> H+ [extracellular] + Lysyl-Tyrosyl-Isoleucine [extracellular]. Transport of LystyrIle, Extracellular (reversible), encoded by SLC15A1.
- H+ [extracellular] + Lysyl-Valyl-Phenylalanine [extracellular] -> H+ [cytosol] + Lysyl-Valyl-Phenylalanine [cytosol]. Transport of LysValPhe, Extracellular, encoded by SLC15A1.
- H+ [cytosol] + Lysyl-Valyl-Phenylalanine [cytosol] -> H+ [extracellular] + Lysyl-Valyl-Phenylalanine [extracellular]. Transport of LysValPhe, Extracellular (reversible), encoded by SLC15A1.
- H+ [extracellular] + Lysyl-Valyl-Tryptophan [extracellular] -> H+ [cytosol] + Lysyl-Valyl-Tryptophan [cytosol]. Transport of LysValTrp, Extracellular, encoded by SLC15A1.
- H+ [cytosol] + Lysyl-Valyl-Tryptophan [cytosol] -> H+ [extracellular] + Lysyl-Valyl-Tryptophan [extracellular]. Transport of LysValTrp, Extracellular (reversible), encoded by SLC15A1.
- H+ [extracellular] + Methionyl-Arginyl-Leucine [extracellular] -> H+ [cytosol] + Methionyl-Arginyl-Leucine [cytosol]. Transport of MetArgLeu, Extracellular, encoded by SLC15A1.
- H+ [cytosol] + Methionyl-Arginyl-Leucine [cytosol] -> H+ [extracellular] + Methionyl-Arginyl-Leucine [extracellular]. Transport of MetArgLeu, Extracellular (reversible), encoded by SLC15A1.
- H+ [extracellular] + Methionyl-Asparaginyl-Tyrosine [extracellular] -> H+ [cytosol] + Methionyl-Asparaginyl-Tyrosine [cytosol]. Transport of MetAsntyr, Extracellular, encoded by SLC15A1.
- H+ [cytosol] + Methionyl-Asparaginyl-Tyrosine [cytosol] -> H+ [extracellular] + Methionyl-Asparaginyl-Tyrosine [extracellular]. Transport of MetAsntyr, Extracellular (reversible), encoded by SLC15A1.
- H+ [extracellular] + Methionyl-Glutaminyl-Tyrosine [extracellular] -> H+ [cytosol] + Methionyl-Glutaminyl-Tyrosine [cytosol]. Transport of MetGlntyr, Extracellular, encoded by SLC15A1.
- H+ [cytosol] + Methionyl-Glutaminyl-Tyrosine [cytosol] -> H+ [extracellular] + Methionyl-Glutaminyl-Tyrosine [extracellular]. Transport of MetGlntyr, Extracellular (reversible), encoded by SLC15A1.
- H+ [extracellular] + Methionyl-Glycyl-Arginine [extracellular] -> H+ [cytosol] + Methionyl-Glycyl-Arginine [cytosol]. Transport of MetGlyArg, Extracellular, encoded by SLC15A1.
- H+ [cytosol] + Methionyl-Glycyl-Arginine [cytosol] -> H+ [extracellular] + Methionyl-Glycyl-Arginine [extracellular]. Transport of MetGlyArg, Extracellular (reversible), encoded by SLC15A1.
- H+ [extracellular] + Methionyl-Histidyl-Lysine [extracellular] -> H+ [cytosol] + Methionyl-Histidyl-Lysine [cytosol]. Transport of MetHisLys, Extracellular, encoded by SLC15A1.
- H+ [cytosol] + Methionyl-Histidyl-Lysine [cytosol] -> H+ [extracellular] + Methionyl-Histidyl-Lysine [extracellular]. Transport of MetHisLys, Extracellular (reversible), encoded by SLC15A1.
- H+ [extracellular] + Methionyl-Methionyl-Isoleucine [extracellular] -> H+ [cytosol] + Methionyl-Methionyl-Isoleucine [cytosol]. Transport of MetMetIle, Extracellular, encoded by SLC15A1.
- H+ [cytosol] + Methionyl-Methionyl-Isoleucine [cytosol] -> H+ [extracellular] + Methionyl-Methionyl-Isoleucine [extracellular]. Transport of MetMetIle, Extracellular (reversible), encoded by SLC15A1.
- H+ [extracellular] + Methionyl-Phenylalanyl-Arginine [extracellular] -> H+ [cytosol] + Methionyl-Phenylalanyl-Arginine [cytosol]. Transport of MetPheArg, Extracellular, encoded by SLC15A1.
- H+ [cytosol] + Methionyl-Phenylalanyl-Arginine [cytosol] -> H+ [extracellular] + Methionyl-Phenylalanyl-Arginine [extracellular]. Transport of MetPheArg, Extracellular (reversible), encoded by SLC15A1.
- H+ [extracellular] + Methionyl-Tryptophanyl-Phenylalanine [extracellular] -> H+ [cytosol] + Methionyl-Tryptophanyl-Phenylalanine [cytosol]. Transport of MetTrpPhe, Extracellular, encoded by SLC15A1.
- H+ [cytosol] + Methionyl-Tryptophanyl-Phenylalanine [cytosol] -> H+ [extracellular] + Methionyl-Tryptophanyl-Phenylalanine [extracellular]. Transport of MetTrpPhe, Extracellular (reversible), encoded by SLC15A1.
- H+ [extracellular] + Phenylalanyl-Asparaginyl-Methionine [extracellular] -> H+ [cytosol] + Phenylalanyl-Asparaginyl-Methionine [cytosol]. Transport of PheAsnMet, Extracellular, encoded by SLC15A1.
- H+ [cytosol] + Phenylalanyl-Asparaginyl-Methionine [cytosol] -> H+ [extracellular] + Phenylalanyl-Asparaginyl-Methionine [extracellular]. Transport of PheAsnMet, Extracellular (reversible), encoded by SLC15A1.
- H+ [extracellular] + Phenylalanyl-Aspartate [extracellular] -> H+ [cytosol] + Phenylalanyl-Aspartate [cytosol]. Transport of PheAsp, Extracellular, encoded by SLC15A1.
- H+ [cytosol] + Phenylalanyl-Aspartate [cytosol] -> H+ [extracellular] + Phenylalanyl-Aspartate [extracellular]. Transport of PheAsp, Extracellular (reversible), encoded by SLC15A1.
- H+ [extracellular] + Phenylalanyl-Glutaminyl-Phenylalanine [extracellular] -> H+ [cytosol] + Phenylalanyl-Glutaminyl-Phenylalanine [cytosol]. Transport of PheGlnPhe, Extracellular, encoded by SLC15A1.
- H+ [cytosol] + Phenylalanyl-Glutaminyl-Phenylalanine [cytosol] -> H+ [extracellular] + Phenylalanyl-Glutaminyl-Phenylalanine [extracellular]. Transport of PheGlnPhe, Extracellular (reversible), encoded by SLC15A1.
- H+ [extracellular] + Phenylalanyl-Leucine [extracellular] -> H+ [cytosol] + Phenylalanyl-Leucine [cytosol]. Transport of PheLeu, Extracellular, encoded by SLC15A1.
- H+ [cytosol] + Phenylalanyl-Leucine [cytosol] -> H+ [extracellular] + Phenylalanyl-Leucine [extracellular]. Transport of PheLeu, Extracellular (reversible), encoded by SLC15A1.
- H+ [extracellular] + Phenylalanyl-Leucyl-Aspartate [extracellular] -> H+ [cytosol] + Phenylalanyl-Leucyl-Aspartate [cytosol]. Transport of PheLeuAsp, Extracellular, encoded by SLC15A1.
- H+ [cytosol] + Phenylalanyl-Leucyl-Aspartate [cytosol] -> H+ [extracellular] + Phenylalanyl-Leucyl-Aspartate [extracellular]. Transport of PheLeuAsp, Extracellular (reversible), encoded by SLC15A1.
- H+ [extracellular] + Phenylalanyl-Leucyl-Histidine [extracellular] -> H+ [cytosol] + Phenylalanyl-Leucyl-Histidine [cytosol]. Transport of PheLeuHis, Extracellular, encoded by SLC15A1.
- H+ [cytosol] + Phenylalanyl-Leucyl-Histidine [cytosol] -> H+ [extracellular] + Phenylalanyl-Leucyl-Histidine [extracellular]. Transport of PheLeuHis, Extracellular (reversible), encoded by SLC15A1.
- H+ [extracellular] + Phenylalanyl-Lysyl-Alanine [extracellular] -> H+ [cytosol] + Phenylalanyl-Lysyl-Alanine [cytosol]. Transport of PheLysAla, Extracellular, encoded by SLC15A1.
- H+ [cytosol] + Phenylalanyl-Lysyl-Alanine [cytosol] -> H+ [extracellular] + Phenylalanyl-Lysyl-Alanine [extracellular]. Transport of PheLysAla, Extracellular (reversible), encoded by SLC15A1.
- H+ [extracellular] + Phenylalanyl-Lysyl-Proline [extracellular] -> H+ [cytosol] + Phenylalanyl-Lysyl-Proline [cytosol]. Transport of PheLysPro, Extracellular, encoded by SLC15A1.
- H+ [cytosol] + Phenylalanyl-Lysyl-Proline [cytosol] -> H+ [extracellular] + Phenylalanyl-Lysyl-Proline [extracellular]. Transport of PheLysPro, Extracellular (reversible), encoded by SLC15A1.
- H+ [extracellular] + Phenylalanyl-Phenylalanine [extracellular] -> H+ [cytosol] + Phenylalanyl-Phenylalanine [cytosol]. Transport of PhePhe, Extracellular, encoded by SLC15A1.
- H+ [cytosol] + Phenylalanyl-Phenylalanine [cytosol] -> H+ [extracellular] + Phenylalanyl-Phenylalanine [extracellular]. Transport of PhePhe, Extracellular (reversible), encoded by SLC15A1.
- H+ [extracellular] + Phenylalanyl-Phenylalaninyl-Asparagine [extracellular] -> H+ [cytosol] + Phenylalanyl-Phenylalaninyl-Asparagine [cytosol]. Transport of PhePheAsn, Extracellular, encoded by SLC15A1.
- H+ [cytosol] + Phenylalanyl-Phenylalaninyl-Asparagine [cytosol] -> H+ [extracellular] + Phenylalanyl-Phenylalaninyl-Asparagine [extracellular]. Transport of PhePheAsn, Extracellular (reversible), encoded by SLC15A1.
- H+ [extracellular] + Phenylalanyl-Phenylalaninyl-Threonine [extracellular] -> H+ [cytosol] + Phenylalanyl-Phenylalaninyl-Threonine [cytosol]. Transport of PhePheThr, Extracellular, encoded by SLC15A1.
- H+ [cytosol] + Phenylalanyl-Phenylalaninyl-Threonine [cytosol] -> H+ [extracellular] + Phenylalanyl-Phenylalaninyl-Threonine [extracellular]. Transport of PhePheThr, Extracellular (reversible), encoded by SLC15A1.
- H+ [extracellular] + Phenylalanyl-Prolyl-Arginine [extracellular] -> H+ [cytosol] + Phenylalanyl-Prolyl-Arginine [cytosol]. Transport of PheProArg, Extracellular, encoded by SLC15A1.
- H+ [cytosol] + Phenylalanyl-Prolyl-Arginine [cytosol] -> H+ [extracellular] + Phenylalanyl-Prolyl-Arginine [extracellular]. Transport of PheProArg, Extracellular (reversible), encoded by SLC15A1.
- H+ [extracellular] + Phenylalanyl-Seryl-Tryptophan [extracellular] -> H+ [cytosol] + Phenylalanyl-Seryl-Tryptophan [cytosol]. Transport of PheSerTrp, Extracellular, encoded by SLC15A1.
- H+ [cytosol] + Phenylalanyl-Seryl-Tryptophan [cytosol] -> H+ [extracellular] + Phenylalanyl-Seryl-Tryptophan [extracellular]. Transport of PheSerTrp, Extracellular (reversible), encoded by SLC15A1.
- H+ [extracellular] + Phenylalanyl-Threonyl-Lysine [extracellular] -> H+ [cytosol] + Phenylalanyl-Threonyl-Lysine [cytosol]. Transport of PheThrLys, Extracellular, encoded by SLC15A1.
- H+ [cytosol] + Phenylalanyl-Threonyl-Lysine [cytosol] -> H+ [extracellular] + Phenylalanyl-Threonyl-Lysine [extracellular]. Transport of PheThrLys, Extracellular (reversible), encoded by SLC15A1.
- H+ [extracellular] + Phenylalanyl-Tryptophanyl-Leucine [extracellular] -> H+ [cytosol] + Phenylalanyl-Tryptophanyl-Leucine [cytosol]. Transport of PheTrpLeu, Extracellular, encoded by SLC15A1.
- H+ [cytosol] + Phenylalanyl-Tryptophanyl-Leucine [cytosol] -> H+ [extracellular] + Phenylalanyl-Tryptophanyl-Leucine [extracellular]. Transport of PheTrpLeu, Extracellular (reversible), encoded by SLC15A1.
- H+ [extracellular] + Phenylalanyl-Tyrosine [extracellular] -> H+ [cytosol] + Phenylalanyl-Tyrosine [cytosol]. Transport of Phetyr, Extracellular, encoded by SLC15A1.
- H+ [cytosol] + Phenylalanyl-Tyrosine [cytosol] -> H+ [extracellular] + Phenylalanyl-Tyrosine [extracellular]. Transport of Phetyr, Extracellular (reversible), encoded by SLC15A1.
- H+ [extracellular] + Phenylalanyl-Tyrosinyl-Glutamine [extracellular] -> H+ [cytosol] + Phenylalanyl-Tyrosinyl-Glutamine [cytosol]. Transport of PhetyrGln, Extracellular, encoded by SLC15A1.
- H+ [cytosol] + Phenylalanyl-Tyrosinyl-Glutamine [cytosol] -> H+ [extracellular] + Phenylalanyl-Tyrosinyl-Glutamine [extracellular]. Transport of PhetyrGln, Extracellular (reversible), encoded by SLC15A1.
- H+ [extracellular] + Phenylalanyl-Tyrosinyl-Lysine [extracellular] -> H+ [cytosol] + Phenylalanyl-Tyrosinyl-Lysine [cytosol]. Transport of PhetyrLys, Extracellular, encoded by SLC15A1.
- H+ [cytosol] + Phenylalanyl-Tyrosinyl-Lysine [cytosol] -> H+ [extracellular] + Phenylalanyl-Tyrosinyl-Lysine [extracellular]. Transport of PhetyrLys, Extracellular (reversible), encoded by SLC15A1.
- H+ [extracellular] + Prolyl-Arginyl-Aspartate [extracellular] -> H+ [cytosol] + Prolyl-Arginyl-Aspartate [cytosol]. Transport of ProArgAsp, Extracellular, encoded by SLC15A1.
- H+ [cytosol] + Prolyl-Arginyl-Aspartate [cytosol] -> H+ [extracellular] + Prolyl-Arginyl-Aspartate [extracellular]. Transport of ProArgAsp, Extracellular (reversible), encoded by SLC15A1.
- H+ [extracellular] + Prolyl-Arginyl-Cysteine [extracellular] -> H+ [cytosol] + Prolyl-Arginyl-Cysteine [cytosol]. Transport of ProArgCys, Extracellular, encoded by SLC15A1.
- H+ [cytosol] + Prolyl-Arginyl-Cysteine [cytosol] -> H+ [extracellular] + Prolyl-Arginyl-Cysteine [extracellular]. Transport of ProArgCys, Extracellular (reversible), encoded by SLC15A1.
- H+ [extracellular] + Prolyl-Asparaginyl-Cysteine [extracellular] -> H+ [cytosol] + Prolyl-Asparaginyl-Cysteine [cytosol]. Transport of ProAsnCys, Extracellular, encoded by SLC15A1.
- H+ [cytosol] + Prolyl-Asparaginyl-Cysteine [cytosol] -> H+ [extracellular] + Prolyl-Asparaginyl-Cysteine [extracellular]. Transport of ProAsnCys, Extracellular (reversible), encoded by SLC15A1.
- H+ [extracellular] + Prolyl-Cysteine [extracellular] -> H+ [cytosol] + Prolyl-Cysteine [cytosol]. Transport of ProCys, Extracellular, encoded by SLC15A1.
- H+ [cytosol] + Prolyl-Cysteine [cytosol] -> H+ [extracellular] + Prolyl-Cysteine [extracellular]. Transport of ProCys, Extracellular (reversible), encoded by SLC15A1.
- H+ [extracellular] + Prolyl-Glutaminyl-Proline [extracellular] -> H+ [cytosol] + Prolyl-Glutaminyl-Proline [cytosol]. Transport of ProGlnPro, Extracellular, encoded by SLC15A1.
- H+ [cytosol] + Prolyl-Glutaminyl-Proline [cytosol] -> H+ [extracellular] + Prolyl-Glutaminyl-Proline [extracellular]. Transport of ProGlnPro, Extracellular (reversible), encoded by SLC15A1.
- H+ [extracellular] + Prolyl-Glutamatsyl-Lysine [extracellular] -> H+ [cytosol] + Prolyl-Glutamatsyl-Lysine [cytosol]. Transport of ProGluLys, Extracellular, encoded by SLC15A1.
- H+ [cytosol] + Prolyl-Glutamatsyl-Lysine [cytosol] -> H+ [extracellular] + Prolyl-Glutamatsyl-Lysine [extracellular]. Transport of ProGluLys, Extracellular (reversible), encoded by SLC15A1.
- H+ [extracellular] + Prolyl-Histidine [extracellular] -> H+ [cytosol] + Prolyl-Histidine [cytosol]. Transport of ProHis, Extracellular, encoded by SLC15A1.
- H+ [cytosol] + Prolyl-Histidine [cytosol] -> H+ [extracellular] + Prolyl-Histidine [extracellular]. Transport of ProHis, Extracellular (reversible), encoded by SLC15A1.
- H+ [extracellular] + Prolyl-Histidyl-Tyrosine [extracellular] -> H+ [cytosol] + Prolyl-Histidyl-Tyrosine [cytosol]. Transport of ProHistyr, Extracellular, encoded by SLC15A1.
- H+ [cytosol] + Prolyl-Histidyl-Tyrosine [cytosol] -> H+ [extracellular] + Prolyl-Histidyl-Tyrosine [extracellular]. Transport of ProHistyr, Extracellular (reversible), encoded by SLC15A1.
- H+ [extracellular] + Prolyl-Leucyl-Arginine [extracellular] -> H+ [cytosol] + Prolyl-Leucyl-Arginine [cytosol]. Transport of ProLeuArg, Extracellular, encoded by SLC15A1.
- H+ [cytosol] + Prolyl-Leucyl-Arginine [cytosol] -> H+ [extracellular] + Prolyl-Leucyl-Arginine [extracellular]. Transport of ProLeuArg, Extracellular (reversible), encoded by SLC15A1.
- H+ [extracellular] + Prolyl-Lysyl-Proline [extracellular] -> H+ [cytosol] + Prolyl-Lysyl-Proline [cytosol]. Transport of ProLysPro, Extracellular, encoded by SLC15A1.
- H+ [cytosol] + Prolyl-Lysyl-Proline [cytosol] -> H+ [extracellular] + Prolyl-Lysyl-Proline [extracellular]. Transport of ProLysPro, Extracellular (reversible), encoded by SLC15A1.
- H+ [extracellular] + Prolyl-Phenylalanine [extracellular] -> H+ [cytosol] + Prolyl-Phenylalanine [cytosol]. Transport of ProPhe, Extracellular, encoded by SLC15A1.
- H+ [cytosol] + Prolyl-Phenylalanine [cytosol] -> H+ [extracellular] + Prolyl-Phenylalanine [extracellular]. Transport of ProPhe, Extracellular (reversible), encoded by SLC15A1.
- H+ [extracellular] + Prolyl-Prolyl-Arginine [extracellular] -> H+ [cytosol] + Prolyl-Prolyl-Arginine [cytosol]. Transport of ProProArg, Extracellular, encoded by SLC15A1.
- H+ [cytosol] + Prolyl-Prolyl-Arginine [cytosol] -> H+ [extracellular] + Prolyl-Prolyl-Arginine [extracellular]. Transport of ProProArg, Extracellular (reversible), encoded by SLC15A1.
- H+ [extracellular] + Prolyl-Prolyl-Proline [extracellular] -> H+ [cytosol] + Prolyl-Prolyl-Proline [cytosol]. Transport of ProProPro, Extracellular, encoded by SLC15A1.
- H+ [cytosol] + Prolyl-Prolyl-Proline [cytosol] -> H+ [extracellular] + Prolyl-Prolyl-Proline [extracellular]. Transport of ProProPro, Extracellular (reversible), encoded by SLC15A1.
- H+ [extracellular] + Prolyl-Tryptophanyl-Lysine [extracellular] -> H+ [cytosol] + Prolyl-Tryptophanyl-Lysine [cytosol]. Transport of ProTrpLys, Extracellular, encoded by SLC15A1.
- H+ [cytosol] + Prolyl-Tryptophanyl-Lysine [cytosol] -> H+ [extracellular] + Prolyl-Tryptophanyl-Lysine [extracellular]. Transport of ProTrpLys, Extracellular (reversible), encoded by SLC15A1.
- H+ [extracellular] + Prolyl-Tryptophanyl-Threonine [extracellular] -> H+ [cytosol] + Prolyl-Tryptophanyl-Threonine [cytosol]. Transport of ProTrpThr, Extracellular, encoded by SLC15A1.
- H+ [cytosol] + Prolyl-Tryptophanyl-Threonine [cytosol] -> H+ [extracellular] + Prolyl-Tryptophanyl-Threonine [extracellular]. Transport of ProTrpThr, Extracellular (reversible), encoded by SLC15A1.
- H+ [extracellular] + Prolyl-Valyl-Glutamine [extracellular] -> H+ [cytosol] + Prolyl-Valyl-Glutamine [cytosol]. Transport of ProValGln, Extracellular, encoded by SLC15A1.
- H+ [cytosol] + Prolyl-Valyl-Glutamine [cytosol] -> H+ [extracellular] + Prolyl-Valyl-Glutamine [extracellular]. Transport of ProValGln, Extracellular (reversible), encoded by SLC15A1.
- H+ [extracellular] + Seryl-Arginyl-Alanine [extracellular] -> H+ [cytosol] + Seryl-Arginyl-Alanine [cytosol]. Transport of SerArgAla, Extracellular, encoded by SLC15A1.
- H+ [cytosol] + Seryl-Arginyl-Alanine [cytosol] -> H+ [extracellular] + Seryl-Arginyl-Alanine [extracellular]. Transport of SerArgAla, Extracellular (reversible), encoded by SLC15A1.
- H+ [extracellular] + Seryl-Arginyl-Tryptophan [extracellular] -> H+ [cytosol] + Seryl-Arginyl-Tryptophan [cytosol]. Transport of SerArgTrp, Extracellular, encoded by SLC15A1.
- H+ [cytosol] + Seryl-Arginyl-Tryptophan [cytosol] -> H+ [extracellular] + Seryl-Arginyl-Tryptophan [extracellular]. Transport of SerArgTrp, Extracellular (reversible), encoded by SLC15A1.
- H+ [extracellular] + Seryl-Cysteinyl-Arginine [extracellular] -> H+ [cytosol] + Seryl-Cysteinyl-Arginine [cytosol]. Transport of SerCysArg, Extracellular, encoded by SLC15A1.
- H+ [cytosol] + Seryl-Cysteinyl-Arginine [cytosol] -> H+ [extracellular] + Seryl-Cysteinyl-Arginine [extracellular]. Transport of SerCysArg, Extracellular (reversible), encoded by SLC15A1.
- H+ [extracellular] + Seryl-Glycyl-Glutamate [extracellular] -> H+ [cytosol] + Seryl-Glycyl-Glutamate [cytosol]. Transport of SerGlyGlu, Extracellular, encoded by SLC15A1.
- H+ [cytosol] + Seryl-Glycyl-Glutamate [cytosol] -> H+ [extracellular] + Seryl-Glycyl-Glutamate [extracellular]. Transport of SerGlyGlu, Extracellular (reversible), encoded by SLC15A1.
- H+ [extracellular] + Seryl-Lysyl-Histidine [extracellular] -> H+ [cytosol] + Seryl-Lysyl-Histidine [cytosol]. Transport of SerLysHis, Extracellular, encoded by SLC15A1.
- H+ [cytosol] + Seryl-Lysyl-Histidine [cytosol] -> H+ [extracellular] + Seryl-Lysyl-Histidine [extracellular]. Transport of SerLysHis, Extracellular (reversible), encoded by SLC15A1.
- H+ [extracellular] + Seryl-Phenylalanyl-Lysine [extracellular] -> H+ [cytosol] + Seryl-Phenylalanyl-Lysine [cytosol]. Transport of SerPheLys, Extracellular, encoded by SLC15A1.
- H+ [cytosol] + Seryl-Phenylalanyl-Lysine [cytosol] -> H+ [extracellular] + Seryl-Phenylalanyl-Lysine [extracellular]. Transport of SerPheLys, Extracellular (reversible), encoded by SLC15A1.
- H+ [extracellular] + Seryl-Tryptophanyl-Histidine [extracellular] -> H+ [cytosol] + Seryl-Tryptophanyl-Histidine [cytosol]. Transport of SerTrpHis, Extracellular, encoded by SLC15A1.
- H+ [cytosol] + Seryl-Tryptophanyl-Histidine [cytosol] -> H+ [extracellular] + Seryl-Tryptophanyl-Histidine [extracellular]. Transport of SerTrpHis, Extracellular (reversible), encoded by SLC15A1.
- H+ [extracellular] + Threonyl-Arginyl-Tyrosine [extracellular] -> H+ [cytosol] + Threonyl-Arginyl-Tyrosine [cytosol]. Transport of ThrArgtyr, Extracellular, encoded by SLC15A1.
- H+ [cytosol] + Threonyl-Arginyl-Tyrosine [cytosol] -> H+ [extracellular] + Threonyl-Arginyl-Tyrosine [extracellular]. Transport of ThrArgtyr, Extracellular (reversible), encoded by SLC15A1.
- H+ [extracellular] + Threonyl-Asparaginyl-Tyrosine [extracellular] -> H+ [cytosol] + Threonyl-Asparaginyl-Tyrosine [cytosol]. Transport of ThrAsntyr, Extracellular, encoded by SLC15A1.
- H+ [cytosol] + Threonyl-Asparaginyl-Tyrosine [cytosol] -> H+ [extracellular] + Threonyl-Asparaginyl-Tyrosine [extracellular]. Transport of ThrAsntyr, Extracellular (reversible), encoded by SLC15A1.
- H+ [extracellular] + Threonyl-Glutaminyl-Glutamate [extracellular] -> H+ [cytosol] + Threonyl-Glutaminyl-Glutamate [cytosol]. Transport of ThrGlnGlu, Extracellular, encoded by SLC15A1.
- H+ [cytosol] + Threonyl-Glutaminyl-Glutamate [cytosol] -> H+ [extracellular] + Threonyl-Glutaminyl-Glutamate [extracellular]. Transport of ThrGlnGlu, Extracellular (reversible), encoded by SLC15A1.
- H+ [extracellular] + Threonyl-Glutaminyl-Tyrosine [extracellular] -> H+ [cytosol] + Threonyl-Glutaminyl-Tyrosine [cytosol]. Transport of ThrGlntyr, Extracellular, encoded by SLC15A1.
- H+ [cytosol] + Threonyl-Glutaminyl-Tyrosine [cytosol] -> H+ [extracellular] + Threonyl-Glutaminyl-Tyrosine [extracellular]. Transport of ThrGlntyr, Extracellular (reversible), encoded by SLC15A1.
- H+ [extracellular] + Threonyl-Histidinyl-Histidine [extracellular] -> H+ [cytosol] + Threonyl-Histidinyl-Histidine [cytosol]. Transport of ThrHisHis, Extracellular, encoded by SLC15A1.
- H+ [cytosol] + Threonyl-Histidinyl-Histidine [cytosol] -> H+ [extracellular] + Threonyl-Histidinyl-Histidine [extracellular]. Transport of ThrHisHis, Extracellular (reversible), encoded by SLC15A1.
- H+ [extracellular] + Threonyl-Isoleucyl-Arginine [extracellular] -> H+ [cytosol] + Threonyl-Isoleucyl-Arginine [cytosol]. Transport of ThrIleArg, Extracellular, encoded by SLC15A1.
- H+ [cytosol] + Threonyl-Isoleucyl-Arginine [cytosol] -> H+ [extracellular] + Threonyl-Isoleucyl-Arginine [extracellular]. Transport of ThrIleArg, Extracellular (reversible), encoded by SLC15A1.
- H+ [extracellular] + Threonyl-Methionyl-Arginine [extracellular] -> H+ [cytosol] + Threonyl-Methionyl-Arginine [cytosol]. Transport of ThrMetArg, Extracellular, encoded by SLC15A1.
- H+ [cytosol] + Threonyl-Methionyl-Arginine [cytosol] -> H+ [extracellular] + Threonyl-Methionyl-Arginine [extracellular]. Transport of ThrMetArg, Extracellular (reversible), encoded by SLC15A1.
- H+ [extracellular] + Threonyl-Phenylalanyl-Arginine [extracellular] -> H+ [cytosol] + Threonyl-Phenylalanyl-Arginine [cytosol]. Transport of ThrPheArg, Extracellular, encoded by SLC15A1.
- H+ [cytosol] + Threonyl-Phenylalanyl-Arginine [cytosol] -> H+ [extracellular] + Threonyl-Phenylalanyl-Arginine [extracellular]. Transport of ThrPheArg, Extracellular (reversible), encoded by SLC15A1.
- H+ [extracellular] + Threonyl-Seryl-Arginine [extracellular] -> H+ [cytosol] + Threonyl-Seryl-Arginine [cytosol]. Transport of ThrSerArg, Extracellular, encoded by SLC15A1.
- H+ [cytosol] + Threonyl-Seryl-Arginine [cytosol] -> H+ [extracellular] + Threonyl-Seryl-Arginine [extracellular]. Transport of ThrSerArg, Extracellular (reversible), encoded by SLC15A1.
- H+ [extracellular] + Threonyl-Threonyl-Arginine [extracellular] -> H+ [cytosol] + Threonyl-Threonyl-Arginine [cytosol]. Transport of ThrThrArg, Extracellular, encoded by SLC15A1.
- H+ [cytosol] + Threonyl-Threonyl-Arginine [cytosol] -> H+ [extracellular] + Threonyl-Threonyl-Arginine [extracellular]. Transport of ThrThrArg, Extracellular (reversible), encoded by SLC15A1.
- H+ [extracellular] + Threonyl-Tyrosyl-Methionine [extracellular] -> H+ [cytosol] + Threonyl-Tyrosyl-Methionine [cytosol]. Transport of ThrtyrMet, Extracellular, encoded by SLC15A1.
- H+ [cytosol] + Threonyl-Tyrosyl-Methionine [cytosol] -> H+ [extracellular] + Threonyl-Tyrosyl-Methionine [extracellular]. Transport of ThrtyrMet, Extracellular (reversible), encoded by SLC15A1.
- H+ [extracellular] + Tryptophanyl-Alanyl-Proline [extracellular] -> H+ [cytosol] + Tryptophanyl-Alanyl-Proline [cytosol]. Transport of TrpAlaPro, Extracellular, encoded by SLC15A1.
- H+ [cytosol] + Tryptophanyl-Alanyl-Proline [cytosol] -> H+ [extracellular] + Tryptophanyl-Alanyl-Proline [extracellular]. Transport of TrpAlaPro, Extracellular (reversible), encoded by SLC15A1.
- H+ [extracellular] + Tryptophanyl-Arginyl-Alanine [extracellular] -> H+ [cytosol] + Tryptophanyl-Arginyl-Alanine [cytosol]. Transport of TrpArgAla, Extracellular, encoded by SLC15A1.
- H+ [cytosol] + Tryptophanyl-Arginyl-Alanine [cytosol] -> H+ [extracellular] + Tryptophanyl-Arginyl-Alanine [extracellular]. Transport of TrpArgAla, Extracellular (reversible), encoded by SLC15A1.
- H+ [extracellular] + Tryptophanyl-Aspartyl-Aspartate [extracellular] -> H+ [cytosol] + Tryptophanyl-Aspartyl-Aspartate [cytosol]. Transport of TrpAspAsp, Extracellular, encoded by SLC15A1.
- H+ [cytosol] + Tryptophanyl-Aspartyl-Aspartate [cytosol] -> H+ [extracellular] + Tryptophanyl-Aspartyl-Aspartate [extracellular]. Transport of TrpAspAsp, Extracellular (reversible), encoded by SLC15A1.
- H+ [extracellular] + Tryptophanyl-Glutaminyl-Glutamine [extracellular] -> H+ [cytosol] + Tryptophanyl-Glutaminyl-Glutamine [cytosol]. Transport of TrpGlnGln, Extracellular, encoded by SLC15A1.
- H+ [cytosol] + Tryptophanyl-Glutaminyl-Glutamine [cytosol] -> H+ [extracellular] + Tryptophanyl-Glutaminyl-Glutamine [extracellular]. Transport of TrpGlnGln, Extracellular (reversible), encoded by SLC15A1.
- H+ [extracellular] + Tryptophanyl-Glutamyl-Glycine [extracellular] -> H+ [cytosol] + Tryptophanyl-Glutamyl-Glycine [cytosol]. Transport of TrpGluGly, Extracellular, encoded by SLC15A1.
- H+ [cytosol] + Tryptophanyl-Glutamyl-Glycine [cytosol] -> H+ [extracellular] + Tryptophanyl-Glutamyl-Glycine [extracellular]. Transport of TrpGluGly, Extracellular (reversible), encoded by SLC15A1.
- H+ [extracellular] + Tryptophanyl-Glutamyl-Leucine [extracellular] -> H+ [cytosol] + Tryptophanyl-Glutamyl-Leucine [cytosol]. Transport of TrpGluLeu, Extracellular, encoded by SLC15A1.
- H+ [cytosol] + Tryptophanyl-Glutamyl-Leucine [cytosol] -> H+ [extracellular] + Tryptophanyl-Glutamyl-Leucine [extracellular]. Transport of TrpGluLeu, Extracellular (reversible), encoded by SLC15A1.
- H+ [extracellular] + Tryptophanyl-Glutamyl-Proline [extracellular] -> H+ [cytosol] + Tryptophanyl-Glutamyl-Proline [cytosol]. Transport of TrpGluPro, Extracellular, encoded by SLC15A1.
- H+ [cytosol] + Tryptophanyl-Glutamyl-Proline [cytosol] -> H+ [extracellular] + Tryptophanyl-Glutamyl-Proline [extracellular]. Transport of TrpGluPro, Extracellular (reversible), encoded by SLC15A1.
- H+ [extracellular] + Tryptophanyl-Glutamyl-Tyrosine [extracellular] -> H+ [cytosol] + Tryptophanyl-Glutamyl-Tyrosine [cytosol]. Transport of TrpGlutyr, Extracellular, encoded by SLC15A1.
- H+ [cytosol] + Tryptophanyl-Glutamyl-Tyrosine [cytosol] -> H+ [extracellular] + Tryptophanyl-Glutamyl-Tyrosine [extracellular]. Transport of TrpGlutyr, Extracellular (reversible), encoded by SLC15A1.
- H+ [extracellular] + Tryptophanyl-Glycyl-Leucine [extracellular] -> H+ [cytosol] + Tryptophanyl-Glycyl-Leucine [cytosol]. Transport of TrpGlyLeu, Extracellular, encoded by SLC15A1.
- H+ [cytosol] + Tryptophanyl-Glycyl-Leucine [cytosol] -> H+ [extracellular] + Tryptophanyl-Glycyl-Leucine [extracellular]. Transport of TrpGlyLeu, Extracellular (reversible), encoded by SLC15A1.
- H+ [extracellular] + Tryptophanyl-Glycyl-Phenylalanine [extracellular] -> H+ [cytosol] + Tryptophanyl-Glycyl-Phenylalanine [cytosol]. Transport of TrpGlyPhe, Extracellular, encoded by SLC15A1.
- H+ [cytosol] + Tryptophanyl-Glycyl-Phenylalanine [cytosol] -> H+ [extracellular] + Tryptophanyl-Glycyl-Phenylalanine [extracellular]. Transport of TrpGlyPhe, Extracellular (reversible), encoded by SLC15A1.
- H+ [extracellular] + Tryptophanyl-Glycyl-Valine [extracellular] -> H+ [cytosol] + Tryptophanyl-Glycyl-Valine [cytosol]. Transport of TrpGlyVal, Extracellular, encoded by SLC15A1.
- H+ [cytosol] + Tryptophanyl-Glycyl-Valine [cytosol] -> H+ [extracellular] + Tryptophanyl-Glycyl-Valine [extracellular]. Transport of TrpGlyVal, Extracellular (reversible), encoded by SLC15A1.
- H+ [extracellular] + Tryptophanyl-Histidyl-Methionine [extracellular] -> H+ [cytosol] + Tryptophanyl-Histidyl-Methionine [cytosol]. Transport of TrpHisMet, Extracellular, encoded by SLC15A1.
- H+ [cytosol] + Tryptophanyl-Histidyl-Methionine [cytosol] -> H+ [extracellular] + Tryptophanyl-Histidyl-Methionine [extracellular]. Transport of TrpHisMet, Extracellular (reversible), encoded by SLC15A1.
- H+ [extracellular] + Tryptophanyl-Isoleucyl-Lysine [extracellular] -> H+ [cytosol] + Tryptophanyl-Isoleucyl-Lysine [cytosol]. Transport of TrpIleLys, Extracellular, encoded by SLC15A1.
- H+ [cytosol] + Tryptophanyl-Isoleucyl-Lysine [cytosol] -> H+ [extracellular] + Tryptophanyl-Isoleucyl-Lysine [extracellular]. Transport of TrpIleLys, Extracellular (reversible), encoded by SLC15A1.
- H+ [extracellular] + Tryptophanyl-Isoleucyl-Tryptophan [extracellular] -> H+ [cytosol] + Tryptophanyl-Isoleucyl-Tryptophan [cytosol]. Transport of TrpIleTrp, Extracellular, encoded by SLC15A1.
- H+ [cytosol] + Tryptophanyl-Isoleucyl-Tryptophan [cytosol] -> H+ [extracellular] + Tryptophanyl-Isoleucyl-Tryptophan [extracellular]. Transport of TrpIleTrp, Extracellular (reversible), encoded by SLC15A1.
- H+ [extracellular] + Tryptophanyl-Leucyl-Valine [extracellular] -> H+ [cytosol] + Tryptophanyl-Leucyl-Valine [cytosol]. Transport of TrpLeuVal, Extracellular, encoded by SLC15A1.
- H+ [cytosol] + Tryptophanyl-Leucyl-Valine [cytosol] -> H+ [extracellular] + Tryptophanyl-Leucyl-Valine [extracellular]. Transport of TrpLeuVal, Extracellular (reversible), encoded by SLC15A1.
- H+ [extracellular] + Tryptophanyl-Lysine [extracellular] -> H+ [cytosol] + Tryptophanyl-Lysine [cytosol]. Transport of TrpLys, Extracellular, encoded by SLC15A1.
- H+ [cytosol] + Tryptophanyl-Lysine [cytosol] -> H+ [extracellular] + Tryptophanyl-Lysine [extracellular]. Transport of TrpLys, Extracellular (reversible), encoded by SLC15A1.
- H+ [extracellular] + Tryptophanyl-Methionyl-Arginine [extracellular] -> H+ [cytosol] + Tryptophanyl-Methionyl-Arginine [cytosol]. Transport of TrpMetArg, Extracellular, encoded by SLC15A1.
- H+ [cytosol] + Tryptophanyl-Methionyl-Arginine [cytosol] -> H+ [extracellular] + Tryptophanyl-Methionyl-Arginine [extracellular]. Transport of TrpMetArg, Extracellular (reversible), encoded by SLC15A1.
- H+ [extracellular] + Tryptophanyl-Methionyl-Valine [extracellular] -> H+ [cytosol] + Tryptophanyl-Methionyl-Valine [cytosol]. Transport of TrpMetVal, Extracellular, encoded by SLC15A1.
- H+ [cytosol] + Tryptophanyl-Methionyl-Valine [cytosol] -> H+ [extracellular] + Tryptophanyl-Methionyl-Valine [extracellular]. Transport of TrpMetVal, Extracellular (reversible), encoded by SLC15A1.
- H+ [extracellular] + Tryptophanyl-Phenylalanine [extracellular] -> H+ [cytosol] + Tryptophanyl-Phenylalanine [cytosol]. Transport of TrpPhe, Extracellular, encoded by SLC15A1.
- H+ [cytosol] + Tryptophanyl-Phenylalanine [cytosol] -> H+ [extracellular] + Tryptophanyl-Phenylalanine [extracellular]. Transport of TrpPhe, Extracellular (reversible), encoded by SLC15A1.
- H+ [extracellular] + Tryptophanyl-Prolyl-Glycine [extracellular] -> H+ [cytosol] + Tryptophanyl-Prolyl-Glycine [cytosol]. Transport of TrpProGly, Extracellular, encoded by SLC15A1.
- H+ [cytosol] + Tryptophanyl-Prolyl-Glycine [cytosol] -> H+ [extracellular] + Tryptophanyl-Prolyl-Glycine [extracellular]. Transport of TrpProGly, Extracellular (reversible), encoded by SLC15A1.
- H+ [extracellular] + Tryptophanyl-Prolyl-Leucine [extracellular] -> H+ [cytosol] + Tryptophanyl-Prolyl-Leucine [cytosol]. Transport of TrpProLeu, Extracellular, encoded by SLC15A1.
- H+ [cytosol] + Tryptophanyl-Prolyl-Leucine [cytosol] -> H+ [extracellular] + Tryptophanyl-Prolyl-Leucine [extracellular]. Transport of TrpProLeu, Extracellular (reversible), encoded by SLC15A1.
- H+ [extracellular] + Tryptophanyl-Prolyl-Valine [extracellular] -> H+ [cytosol] + Tryptophanyl-Prolyl-Valine [cytosol]. Transport of TrpProVal, Extracellular, encoded by SLC15A1.
- H+ [cytosol] + Tryptophanyl-Prolyl-Valine [cytosol] -> H+ [extracellular] + Tryptophanyl-Prolyl-Valine [extracellular]. Transport of TrpProVal, Extracellular (reversible), encoded by SLC15A1.
- H+ [extracellular] + Tryptophanyl-Seryl-Tyrosine [extracellular] -> H+ [cytosol] + Tryptophanyl-Seryl-Tyrosine [cytosol]. Transport of TrpSertyr, Extracellular, encoded by SLC15A1.
- H+ [cytosol] + Tryptophanyl-Seryl-Tyrosine [cytosol] -> H+ [extracellular] + Tryptophanyl-Seryl-Tyrosine [extracellular]. Transport of TrpSertyr, Extracellular (reversible), encoded by SLC15A1.
- H+ [extracellular] + Tryptophanyl-Threonyl-Glutamate [extracellular] -> H+ [cytosol] + Tryptophanyl-Threonyl-Glutamate [cytosol]. Transport of TrpThrGlu, Extracellular, encoded by SLC15A1.